One subsystem of 342617.7 (emmamglass/PATHGENN), a genome-scale metabolic model of Streptococcus agalactiae CJB111: 11 reactions and 7 genes.
The model file names no subsystems; reactions are grouped by the subsystem or pathway that their identifiers have in BiGG, VMH, KEGG or MetaCyc, so a group may be only a fragment of its pathway.
Identifiers like fva:FV113G1_34140 are KEGG genes, often of other species, which seem to stand in for this genome's matching genes.

reaction | equation | compartment | EC | gene rule | PMID
Gtp 8,9-Hydrolase | H2O + GTP → Formamidopyrimidine nucleoside triphosphate + H+ | cytosol | 3.5.4.16 | fva:FV113G1_34140 or sag:SAG1116 | -
Formamidopyrimidine Nucleoside Triphosphate Amidohydrolase | H2O + Formamidopyrimidine nucleoside triphosphate ⇌ Formate + 2,5-Diaminopyrimidine nucleoside triphosphate + H+ | cytosol | 3.5.4.16 | fva:FV113G1_34140 or sag:SAG1116 | -
2,5-Diaminopyrimidine Nucleoside Triphosphate Mutase | 2,5-Diaminopyrimidine nucleoside triphosphate ⇌ 2,5-Diamino-6-(5'-triphosphoryl-3',4'-trihydroxy-2'-oxopentyl)- amino-4-oxopyrimidine | cytosol | 3.5.4.16 | fva:FV113G1_34140 or sag:SAG1116 | -
2-Amino-4-Hydroxy-6-(Erythro-1,2,3-Trihydroxypropyl) Dihydropteridine Triphosphate Hydrolase | 2,5-Diamino-6-(5'-triphosphoryl-3',4'-trihydroxy-2'-oxopentyl)- amino-4-oxopyrimidine → 7,8-Dihydroneopterin 3'-triphosphate + H2O | cytosol | 3.5.4.16 | fva:FV113G1_34140 or sag:SAG1116 | -
Aminodeoxychorismate Synthase | L-Glutamine + Chorismate ⇌ ADC + L-Glutamate | cytosol | 2.6.1.85 | sagm:BSA_15990 | -
7,8-dihydrofolate synthetase | ATP + L-Glutamate + Dihydropteroate → Dihydrofolate + ADP + Phosphate + H+ | cytosol | 6.3.2.12, 6.3.2.17 | sagm:BSA_11860 | -
Aminodeoxychorismate Lyase | ADC → Pyruvate + H+ + ABEE | cytosol | 4.1.3.38 | sagm:BSA_15990 | -
(2-amino-4-hydroxy-7,8-dihydropteridin-6-yl)methyl-diphosphate:4-aminobenzoate 2-amino-4-hydroxydihydropteridine-6-methenyltransferase | ABEE + 2-Amino-4-hydroxy-6-hydroxymethyl-7-8-dihydropteridinediphosphate → Dihydropteroate + PPi | cytosol | 2.5.1.15 | sag:SAG1115 | -
2-Amino-4-hydroxy-6-hydroxymethyl-7,8-dihydropteridine:4- | 6-hydroxymethyl dihydropterin + ABEE ⇌ H2O + Dihydropteroate | cytosol | 2.5.1.15 | sag:SAG1115 | -
Dihydroneopterin Aldolase | Dihydroneopterin ⇌ Glycolaldehyde + 6-hydroxymethyl dihydropterin | cytosol | 4.1.2.25 | sags:SaSA20_0939 | -
2-amino-4-hydroxy-6-hydroxymethyldihydropteridine diphosphokinase | ATP + 6-hydroxymethyl dihydropterin ⇌ AMP + 2 H+ + 2-Amino-4-hydroxy-6-hydroxymethyl-7-8-dihydropteridinediphosphate | cytosol | 2.7.6.3 | sagm:BSA_11820 | -

Subsystem: Folate biosynthesis